One subsystem of Model Exported from COBRA Toolbox (emilpaulitz/PCM), a genome-scale metabolic model of an organism or community that the file does not name: 6 reactions and 9 genes.

1. amylase, EC 3.2.1.1, 3.2.1.2
   H2O, water + Starch, X+5 glucose units → Maltose + Starch, X+3 glucose units  (chloroplast)
   Genes: (At1g69830 and At2g32290) or (At1g69830 and At3g23920) or (At1g69830 and lcl_NC_052408.1_prot_XP_008787503.2_1506) or (At1g69830 and At4g15210) or (At1g69830 and At4g17090) or (At1g69830 and At5g18670)
   KEGG R06159

2. disproportionating enzyme, EC 2.4.1.25
   Maltose + Starch, X+1 glucose units → Glucose + Starch, X+2 glucose units  (chloroplast)
   Genes: LOC103721718
   KEGG R06069

3. disproportionating enzyme, EC 2.4.1.25
   Maltose + Starch, X+2 glucose units → Glucose + Starch, X+3 glucose units  (chloroplast)
   Genes: LOC103721718
   KEGG R06069

4. amylase, EC 3.2.1.1, 3.2.1.2
   H2O, water + Starch, X+3 glucose units → Maltose + Starch, X+1 glucose units  (chloroplast)
   Genes: (At1g69830 and At2g32290) or (At1g69830 and At3g23920) or (At1g69830 and lcl_NC_052408.1_prot_XP_008787503.2_1506) or (At1g69830 and At4g15210) or (At1g69830 and At4g17090) or (At1g69830 and At5g18670)
   KEGG R06159

5. disproportionating enzyme, EC 2.4.1.25
   2 Starch, X+3 glucose units → Glucose + Starch, X+5 glucose units  (chloroplast)
   Genes: LOC103721718
   KEGG R06069

6. (starch) phosphorylase, EC 3.2.1.1, 2.4.1.1
   Orthophosphate + Starch, X+2 glucose units → Glucose 1-phosphate + Starch, X+1 glucose units  (chloroplast)
   Genes: At1g69830 and lcl_NC_052394.1_prot_XP_008785436.1_2787

Subsystem: starch degradation